A KEGG organism pathway
Organism: Mycolicibacillus koreensis (Prokaryotes > Bacteria > Actinomycetota > Mycolicibacillus) (part 5 of 7)
The steps and any description are KEGG's general ones. This genome's genes are matched to them by orthology.

Further reactions
- OPC6-CoA <=> trans-2-Enoyl-OPC6-CoA. OPC6-CoA + FAD <=> trans-2-Enoyl-OPC6-CoA + FADH2 (R07892, EC 1.3.3.6). Catalysed by acyl-CoA oxidase: MKOR_04140.
- 3-Oxo-OPC6-CoA <=> OPC4-CoA. OPC4-CoA + Acetyl-CoA <=> CoA + 3-Oxo-OPC6-CoA (R07895, EC 2.3.1.16). Catalysed by acetyl-CoA acyltransferase: MKOR_16070, MKOR_28560, fadA6, MKOR_35670, MKOR_40750.
- OPC4-CoA <=> trans-2-Enoyl-OPC4-CoA. OPC4-CoA + FAD <=> trans-2-Enoyl-OPC4-CoA + FADH2 (R07896, EC 1.3.3.6). Catalysed by acyl-CoA oxidase: MKOR_04140.
- 3-Oxo-OPC4-CoA <=> (+)-7-Isojasmonic acid CoA. (+)-7-Isojasmonic acid CoA + Acetyl-CoA <=> CoA + 3-Oxo-OPC4-CoA (R07899, EC 2.3.1.16). Catalysed by acetyl-CoA acyltransferase: MKOR_16070, MKOR_28560, fadA6, MKOR_35670, MKOR_40750.
- (2S)-Ethylmalonyl-CoA <=> (2R)-Ethylmalonyl-CoA (R09979, EC 5.1.99.1). Catalysed by methylmalonyl-CoA/ethylmalonyl-CoA epimerase: mce.
- 2-Oxoglutarate <=> L-Glutamate. L-Glutamate + NADP+ + H2O <=> 2-Oxoglutarate + Ammonia + NADPH + H+ (R00248, EC 1.4.1.13, 1.4.1.4). Catalysed by glutamate dehydrogenase (NADP+): MKOR_39470; glutamate synthase (NADPH) large chain: gltB (MKOR_32470); glutamate synthase (NADPH) small chain: gltD (MKOR_32480).
- D-Erythrose 4-phosphate + Glycerone phosphate <=> Sedoheptulose 1,7-bisphosphate. Sedoheptulose 1,7-bisphosphate <=> Glycerone phosphate + D-Erythrose 4-phosphate (R01829, EC 4.1.2.13). Catalysed by fructose-bisphosphate aldolase, class II: fba.
- 5'-Methylthioadenosine <=> S-Methyl-5-thio-D-ribose 1-phosphate. 5'-Methylthioadenosine + Orthophosphate <=> Adenine + S-Methyl-5-thio-D-ribose 1-phosphate (R01402, EC 2.4.2.28). Catalysed by 5'-methylthioadenosine phosphorylase: mtnP (MKOR_24400); purine-nucleoside/S-methyl-5'-thioadenosine phosphorylase / adenosine deaminase: MKOR_05700.
- Cobalt-sirohydrochlorin <=> Cobalt-factor III. Cobalt-sirohydrochlorin + S-Adenosyl-L-methionine <=> Cobalt-factor III + S-Adenosyl-L-homocysteine (R05808, EC 2.1.1.151). Catalysed by precorrin-2 C20-methyltransferase / precorrin-3B C17-methyltransferase: MKOR_06760.
- Cobalt-precorrin 4 <=> Cobalt-precorrin 5A. Cobalt-precorrin 4 + S-Adenosyl-L-methionine <=> Cobalt-precorrin 5A + S-Adenosyl-L-homocysteine (R05810, EC 2.1.1.271). Catalysed by precorrin-4/cobalt-precorrin-4 C11-methyltransferase: cobM.
- Cobalt-precorrin 6 <=> Cobalt-dihydro-precorrin 6. Cobalt-precorrin 6 + NADH + H+ <=> Cobalt-dihydro-precorrin 6 + NAD+ (R05812, EC 1.3.1.106). Catalysed by precorrin-6A/cobalt-precorrin-6A reductase: cobK.
- Cobalt-dihydro-precorrin 6 <=> Cobalt-precorrin 7. Cobalt-dihydro-precorrin 6 + S-Adenosyl-L-methionine <=> Cobalt-precorrin 7 + S-Adenosyl-L-homocysteine + CO2 (R07774, EC 2.1.1.196). Catalysed by precorrin-6B C5,15-methyltransferase / cobalt-precorrin-6B C5,C15-methyltransferase: cobL.
- Cobalt-precorrin 7 <=> Cobalt-precorrin 8. Cobalt-precorrin 7 + S-Adenosyl-L-methionine <=> Cobalt-precorrin 8 + S-Adenosyl-L-homocysteine (R07775, EC 2.1.1.289). Catalysed by precorrin-6B C5,15-methyltransferase / cobalt-precorrin-6B C5,C15-methyltransferase: cobL.
- Cobalt-precorrin 8 <=> Cobyrinate (R05814, EC 5.4.99.60). Catalysed by precorrin-8X/cobalt-precorrin-8 methylmutase: cobH.
- Cobyrinate <=> Cob(II)yrinate a,c diamide. Cobyrinate + 2 L-Glutamine + 2 ATP + 2 H2O <=> Cob(II)yrinate a,c diamide + 2 L-Glutamate + 2 ADP + 2 Orthophosphate (R05815, EC 6.3.5.11). Catalysed by cobyrinic acid a,c-diamide synthase: cobB_2.
- Dolichyl phosphate D-mannose + [Protein]-L-serine <=> (Man)1 (Ser/Thr)1. Dolichyl phosphate D-mannose + [Protein]-L-serine <=> Dolichyl phosphate + G13027 (R07620, EC 2.4.1.109). Catalysed by dolichyl-phosphate-mannose-protein mannosyltransferase: pmt (MKOR_39550).
- 5-Oxopentanoate <=> Glutarate. 5-Oxopentanoate + NAD+ + H2O <=> Glutarate + NADH + H+ (R02401, EC 1.2.1.20). Catalysed by succinate-semialdehyde dehydrogenase / glutarate-semialdehyde dehydrogenase: MKOR_08580, gabD1, gabD2_2.
- Glutaryl-CoA <=> Crotonoyl-CoA. Glutaryl-CoA + Electron-transferring flavoprotein <=> Crotonoyl-CoA + Reduced electron-transferring flavoprotein + CO2 (R02488, EC 1.3.8.6). Catalysed by glutaryl-CoA dehydrogenase: fadE7 (MKOR_26930).
- D-Glycerate <=> 2-Phospho-D-glycerate. D-Glycerate + ATP <=> 2-Phospho-D-glycerate + ADP (R08572, EC 2.7.1.165). Catalysed by glycerate 2-kinase: MKOR_05190.
- 2-Phosphoglycolate <=> Glycolate. 2-Phosphoglycolate + H2O <=> Glycolate + Orthophosphate (R01334, EC 3.1.3.18). Catalysed by phosphoglycolate phosphatase: MKOR_04830.
- Glycolate + Oxygen <=> Glyoxylate + Hydrogen peroxide (R00475, EC 1.1.3.15). Catalysed by glycolate dehydrogenase FAD-linked subunit: MKOR_01100.
- 3-Ketoglutaryl-[acp] methyl ester <=> 3-Hydroxyglutaryl-[acp] methyl ester. 3-Ketoglutaryl-[acp] methyl ester + NADPH + H+ <=> 3-Hydroxyglutaryl-[acp] methyl ester + NADP+ (R10116, EC 1.1.1.100). Catalysed by 3-oxoacyl-[acyl-carrier protein] reductase: fabG2, MKOR_21940, MKOR_27400, fabG4.
- 3-Ketopimeloyl-[acp] methyl ester <=> 3-Hydroxypimeloyl-[acp] methyl ester. 3-Ketopimeloyl-[acp] methyl ester + NADPH + H+ <=> 3-Hydroxypimeloyl-[acp] methyl ester + NADP+ (R10120, EC 1.1.1.100). Catalysed by 3-oxoacyl-[acyl-carrier protein] reductase: fabG2, MKOR_21940, MKOR_27400, fabG4.
- Guanosine <=> alpha-D-Ribose 1-phosphate. Guanosine + Orthophosphate <=> Guanine + alpha-D-Ribose 1-phosphate (R02147, EC 2.4.2.1). Catalysed by purine-nucleoside phosphorylase: punA (MKOR_20990); purine-nucleoside/S-methyl-5'-thioadenosine phosphorylase / adenosine deaminase: MKOR_05700.
- D-Ribulose 1-phosphate <=> Glycerone phosphate. D-Ribulose 1-phosphate <=> Glycerone phosphate + Glycolaldehyde (R12696, EC 4.1.2.17). Catalysed by L-fuculose-phosphate aldolase: MKOR_11210.
- 2-Methoxy-6-all-trans-polyprenyl-1,4-benzoquinol <=> 5-Methoxy-2-methyl-3-(all-trans-polyprenyl)benzene-1,4-diol. S-Adenosyl-L-methionine + 2-Methoxy-6-all-trans-polyprenyl-1,4-benzoquinol <=> S-Adenosyl-L-homocysteine + 5-Methoxy-2-methyl-3-(all-trans-polyprenyl)benzene-1,4-diol (R09737, EC 2.1.1.201). Catalysed by demethylmenaquinone methyltransferase / 2-methoxy-6-polyprenyl-1,4-benzoquinol methylase: menG.
- 4-Methylbenzyl alcohol <=> p-Tolualdehyde. 4-Methylbenzyl alcohol + NAD+ <=> p-Tolualdehyde + NADH + H+ (R05282, EC 1.1.1.90). Catalysed by aryl-alcohol dehydrogenase: MKOR_00080.
- 2-Methylbenzyl alcohol <=> 2-Methylbenzaldehyde. 2-Methylbenzyl alcohol + NAD+ <=> 2-Methylbenzaldehyde + NADH + H+ (R05348, EC 1.1.1.90). Catalysed by aryl-alcohol dehydrogenase: MKOR_00080.
- 3-Methylbenzyl alcohol <=> 3-Methylbenzaldehyde. 3-Methylbenzyl alcohol + NAD+ <=> 3-Methylbenzaldehyde + NADH + H+ (R05347, EC 1.1.1.90). Catalysed by aryl-alcohol dehydrogenase: MKOR_00080.
- 5-Carboxy-2-pentenoyl-CoA <=> (3S)-3-Hydroxyadipyl-CoA. 5-Carboxy-2-pentenoyl-CoA + H2O <=> (3S)-3-Hydroxyadipyl-CoA (R06942, EC 4.2.1.17). Catalysed by enoyl-CoA hydratase: MKOR_10200, echA17, echA8; 3-hydroxyacyl-CoA dehydrogenase / enoyl-CoA hydratase / 3-hydroxybutyryl-CoA epimerase: MKOR_00130, fadB.
- (3S)-3-Hydroxyadipyl-CoA <=> 3-Oxoadipyl-CoA. (3S)-3-Hydroxyadipyl-CoA + NAD+ <=> 3-Oxoadipyl-CoA + NADH + H+ (R06941, EC 1.1.1.157, 1.1.1.35). Catalysed by 3-hydroxybutyryl-CoA dehydrogenase: MKOR_25510; 3-hydroxyacyl-CoA dehydrogenase / enoyl-CoA hydratase / 3-hydroxybutyryl-CoA epimerase: MKOR_00130, fadB.
- 3-Oxoadipyl-CoA <=> Succinyl-CoA. Succinyl-CoA + Acetyl-CoA <=> CoA + 3-Oxoadipyl-CoA (R00829, EC 2.3.1.16). Catalysed by acetyl-CoA acyltransferase: MKOR_16070, MKOR_28560, fadA6, MKOR_35670, MKOR_40750.
- Pyruvate <=> L-Alanine. L-Alanine + 2-Oxoglutarate <=> Pyruvate + L-Glutamate (R00258, EC 2.6.1.2). Catalysed by alanine-synthesizing transaminase: aspC (MKOR_27640).
- (6Z,9Z,12Z,15Z,18Z,21Z)-Tetracosahexaenoyl-CoA => (2E,6Z,9Z,12Z,15Z,18Z,21Z)-Tetracosaheptaenoyl-CoA. (6Z,9Z,12Z,15Z,18Z,21Z)-Tetracosahexaenoyl-CoA + Oxygen <=> (2E,6Z,9Z,12Z,15Z,18Z,21Z)-Tetracosaheptaenoyl-CoA + Hydrogen peroxide (R07934, EC 1.3.3.6). Catalysed by acyl-CoA oxidase: MKOR_04140.
- (6Z,9Z,12Z,15Z,18Z)-Tetracosapentaenoyl-CoA => (2E,6Z,9Z,12Z,15Z,18Z)-Tetracosahexaenoyl-CoA. (6Z,9Z,12Z,15Z,18Z)-Tetracosapentaenoyl-CoA + Oxygen <=> (2E,6Z,9Z,12Z,15Z,18Z)-Tetracosahexaenoyl-CoA + Hydrogen peroxide (R07950, EC 1.3.3.6). Catalysed by acyl-CoA oxidase: MKOR_04140.
- Anthraniloyl-CoA <=> 2-Methylquinolin-4-ol. Anthraniloyl-CoA + 2 Malonyl-CoA <=> 2-Methylquinolin-4-ol + 3 CO2 + 3 CoA (R12049, EC 2.3.1.-). Catalysed by acyl carrier protein: acpM (MKOR_04720).
- Indoleglycerol phosphate <=> Indole. Indoleglycerol phosphate <=> Indole + D-Glyceraldehyde 3-phosphate (R02340, EC 4.2.1.20). Catalysed by tryptophan synthase alpha chain: trpA; tryptophan synthase beta chain: trpB.
- 7,8-Dihydroneopterin 3'-triphosphate <=> 6-Carboxy-5,6,7,8-tetrahydropterin. 7,8-Dihydroneopterin 3'-triphosphate + H2O <=> 6-Carboxy-5,6,7,8-tetrahydropterin + Acetaldehyde + Triphosphate (R09959, EC 4.1.2.50). Catalysed by 6-pyruvoyltetrahydropterin/6-carboxytetrahydropterin synthase: MKOR_04320.
- Acetate <=> Acetyl-CoA. ATP + Acetate + CoA <=> AMP + Diphosphate + Acetyl-CoA (R00235, EC 6.2.1.1). Catalysed by acetyl-CoA synthetase: MKOR_34640.
- 2-Oxo-3-hydroxy-4-phosphobutanoate <=> O-Phospho-4-hydroxy-L-threonine. O-Phospho-4-hydroxy-L-threonine + 2-Oxoglutarate <=> 2-Oxo-3-hydroxy-4-phosphobutanoate + L-Glutamate (R05085, EC 2.6.1.52). Catalysed by phosphoserine aminotransferase: serC.
- Pyridoxine phosphate <=> Pyridoxal phosphate. Pyridoxine phosphate + Oxygen <=> Hydrogen peroxide + Pyridoxal phosphate (R00278, EC 1.4.3.5). Catalysed by pyridoxamine 5'-phosphate oxidase: pdxH (MKOR_38220).
- L-4-Hydroxyphenylglycine + L-Arginine + L-Serine <=> Nocardicin G. 5 ATP + 3 L-4-Hydroxyphenylglycine + L-Arginine + L-Serine + H2O <=> 5 AMP + 5 Diphosphate + Nocardicin G + L-4-Hydroxyphenylglycyl-L-arginine (R10880). Catalysed by MbtH protein: MKOR_03810.
- Adenosine <=> Inosine. Adenosine + H2O <=> Inosine + Ammonia (R01560, EC 3.5.4.4). Catalysed by adenosine deaminase: add (MKOR_21070); purine-nucleoside/S-methyl-5'-thioadenosine phosphorylase / adenosine deaminase: MKOR_05700.
- Inosine <=> Hypoxanthine. Inosine + Orthophosphate <=> Hypoxanthine + alpha-D-Ribose 1-phosphate (R01863, EC 2.4.2.1). Catalysed by purine-nucleoside phosphorylase: punA; purine-nucleoside/S-methyl-5'-thioadenosine phosphorylase / adenosine deaminase: MKOR_05700.
- Thiamin monophosphate <=> Thiamine. Thiamin monophosphate + H2O <=> Thiamine + Orthophosphate (R02135, EC 3.1.3.100). Catalysed by ribosome biogenesis GTPase / thiamine phosphate phosphatase: MKOR_19880.
- 2-trans,6-trans-Farnesal <=> Farnesoic acid. 2-trans,6-trans-Farnesal + NAD+ + H2O <=> Farnesoic acid + NADH + H+ (R08146, EC 1.2.1.3). Catalysed by aldehyde dehydrogenase (NAD+): MKOR_28660, MKOR_36500, MKOR_37020.
- Urate <=> 5-Hydroxyisourate. Urate + Oxygen + H2O <=> 5-Hydroxyisourate + Hydrogen peroxide (R02106, EC 1.7.3.3). Catalysed by urate oxidase: MKOR_07400.
- 5-Hydroxyisourate <=> 5-Hydroxy-2-oxo-4-ureido-2,5-dihydro-1H-imidazole-5-carboxylate. 5-Hydroxyisourate + H2O <=> 5-Hydroxy-2-oxo-4-ureido-2,5-dihydro-1H-imidazole-5-carboxylate (R06601, EC 3.5.2.17). Catalysed by 5-hydroxyisourate hydrolase: MKOR_07410.
- L-Threonine <=> 2-Oxobutanoate. L-Threonine <=> 2-Oxobutanoate + Ammonia (R00996, EC 4.3.1.19). Catalysed by threonine dehydratase: ilvA (MKOR_09650).
- 7,8-Dihydroneopterin 3'-triphosphate <=> 6-Pyruvoyltetrahydropterin. 7,8-Dihydroneopterin 3'-triphosphate <=> 6-Pyruvoyltetrahydropterin + Triphosphate (R04286, EC 4.2.3.12). Catalysed by 6-pyruvoyltetrahydropterin/6-carboxytetrahydropterin synthase: MKOR_04320.
- Ammonia <=> L-Glutamine. ATP + L-Glutamate + Ammonia <=> ADP + Orthophosphate + L-Glutamine (R00253, EC 6.3.1.2). Catalysed by glutamine synthetase: glnA2 (MKOR_04950), glnA (MKOR_05040).
- Homogentisate <=> 4-Maleylacetoacetate. Homogentisate + Oxygen <=> 4-Maleylacetoacetate (R02519, EC 1.13.11.5). Catalysed by homogentisate 1,2-dioxygenase: hmgA (MKOR_18970).
- Propanoyl-CoA <=> Propenoyl-CoA. Propanoyl-CoA + Oxygen <=> Propenoyl-CoA + Hydrogen peroxide (R12356, EC 1.3.3.6). Catalysed by acyl-CoA oxidase: MKOR_04140.
- 3-Oxopropanoate <=> Acetyl-CoA. 3-Oxopropanoate + CoA + NAD+ <=> Acetyl-CoA + CO2 + NADH + H+ (R00705, EC 1.2.1.18, 1.2.1.27). Catalysed by malonate-semialdehyde dehydrogenase (acetylating) / methylmalonate-semialdehyde dehydrogenase: mmsA (MKOR_22270).
- 3-Oxopropanoate <=> Acetyl-CoA. 3-Oxopropanoate + CoA + NADP+ <=> Acetyl-CoA + CO2 + NADPH + H+ (R00706, EC 1.2.1.18). Catalysed by malonate-semialdehyde dehydrogenase (acetylating) / methylmalonate-semialdehyde dehydrogenase: mmsA.
- O-Phospho-L-homoserine <=> L-Threonine. O-Phospho-L-homoserine + H2O <=> L-Threonine + Orthophosphate (R01466, EC 4.2.3.1). Catalysed by threonine synthase: thrC (MKOR_01410).
- 2-Hydroxycyclohexane-1-carbonyl-CoA <=> 2-Oxocyclohexane-1-carbonyl-CoA. 2-Hydroxycyclohexane-1-carbonyl-CoA + NAD+ <=> 2-Oxocyclohexane-1-carbonyl-CoA + NADH + H+ (R05582, EC 1.1.1.-). Catalysed by 2-hydroxycyclohexanecarboxyl-CoA dehydrogenase: MKOR_26920.
- Acetyl-CoA <=> Acetyl-[acyl-carrier protein]. Acetyl-CoA + Acyl-carrier protein <=> CoA + Acetyl-[acyl-carrier protein] (R01624, EC 2.3.1.-). Catalysed by fatty acid synthase, bacteria type: MKOR_02550.
- L-Serine <=> Pyruvate. L-Serine <=> Pyruvate + Ammonia (R00220, EC 4.3.1.19). Catalysed by threonine dehydratase: ilvA.
- 3-Aminopropanal <=> beta-Alanine. 3-Aminopropanal + NAD+ + H2O <=> beta-Alanine + NADH + H+ (R00904, EC 1.2.1.3). Catalysed by aldehyde dehydrogenase (NAD+): MKOR_28660, MKOR_36500, MKOR_37020.
- 8-Amino-7-(carboxyamino)nonanoate <=> Dethiobiotin. 8-Amino-7-(carboxyamino)nonanoate + ATP <=> Dethiobiotin + ADP + Orthophosphate (R12934, EC 6.3.3.3). Catalysed by dethiobiotin synthetase: bioD.
- 1D-myo-Inositol 3-phosphate <=> myo-Inositol. 1D-myo-Inositol 3-phosphate + H2O <=> myo-Inositol + Orthophosphate (R01187, EC 3.1.3.25). Catalysed by myo-inositol-1(or 4)-monophosphatase: impA (MKOR_09400), suhB (MKOR_15150).
- sn-Glycerol 3-phosphate <=> 1-Acyl-sn-glycerol 3-phosphate. sn-Glycerol 3-phosphate + Acyl-CoA <=> 1-Acyl-sn-glycerol 3-phosphate + CoA (R00851, EC 2.3.1.15). Catalysed by glycerol-3-phosphate O-acyltransferase: plsB (MKOR_02900).
- 1-Acyl-sn-glycerol 3-phosphate <=> Phosphatidate. Phosphatidate + CoA <=> 1-Acyl-sn-glycerol 3-phosphate + Acyl-CoA (R02241, EC 2.3.1.51). Catalysed by 1-acyl-sn-glycerol-3-phosphate acyltransferase: MKOR_05440.
- 1,2-Diacyl-sn-glycerol <=> Triacylglycerol. Triacylglycerol + CoA <=> 1,2-Diacyl-sn-glycerol + Acyl-CoA (R02251, EC 2.3.1.20). Catalysed by wax synthase / diacylglycerol O-acyltransferase: MKOR_02880, MKOR_04260, MKOR_04920, MKOR_19930, MKOR_20050, MKOR_28760, MKOR_31880, MKOR_33730; diacylglycerol O-acyltransferase / trehalose O-mycolyltransferase / mycolyltransferase Ag85: fbpB, MKOR_23830, fbpC, fbpA.
- 2,5-Dioxopentanoate <=> 2-Oxoglutarate. 2,5-Dioxopentanoate + NADP+ + H2O <=> 2-Oxoglutarate + NADPH + H+ (R00264, EC 1.2.1.3). Catalysed by aldehyde dehydrogenase (NAD+): MKOR_28660, MKOR_36500, MKOR_37020.
- (S)-1-Pyrroline-5-carboxylate <=> L-Proline. L-Proline + NAD+ <=> (S)-1-Pyrroline-5-carboxylate + NADH + H+ (R01248, EC 1.5.1.2). Catalysed by pyrroline-5-carboxylate reductase: proC.
- 1-Acylglycerol <=> Glycerol. 1-Acylglycerol + H2O <=> Glycerol + Fatty acid (R01351, EC 3.1.1.23). Catalysed by acylglycerol lipase: MKOR_29090.
- Benzyl alcohol <=> Benzaldehyde. Benzyl alcohol + NAD+ <=> Benzaldehyde + NADH + H+ (R01763, EC 1.1.1.90). Catalysed by aryl-alcohol dehydrogenase: MKOR_00080.
- 4,5-Dihydroxyphthalate <=> 3,4-Dihydroxybenzoate. 4,5-Dihydroxyphthalate <=> 3,4-Dihydroxybenzoate + CO2 (R01635, EC 4.1.1.55). Catalysed by 4,5-dihydroxyphthalate decarboxylase: MKOR_38480.
- L-Arogenate <=> L-Phenylalanine. L-Arogenate <=> L-Phenylalanine + H2O + CO2 (R00691, EC 4.2.1.51). Catalysed by prephenate dehydratase: pheA.
- UDP-alpha-D-galactose <=> UDP-alpha-D-galactofuranose (R00505, EC 5.4.99.9). Catalysed by UDP-galactopyranose mutase: glf (MKOR_32850).
- Hexadecanoic acid <=> Palmitoyl-CoA. ATP + Hexadecanoic acid + CoA <=> AMP + Palmitoyl-CoA + Diphosphate (R01280, EC 6.2.1.3). Catalysed by long-chain-fatty-acid---CoA ligase: fadD15 (MKOR_05390), fadD (MKOR_21890).
- Ubiquinone + NADH + H+ => Ubiquinol + NAD+. Ubiquinone + NADH + H+ + 4 H+ <=> Ubiquinol + NAD+ + 4 H+ (R11945, EC 7.1.1.2). Catalysed by NADH-quinone oxidoreductase subunit A: nuoA (MKOR_19060); NADH-quinone oxidoreductase subunit B: nuoB (MKOR_19070); NADH-quinone oxidoreductase subunit C: nuoC (MKOR_19080); NADH-quinone oxidoreductase subunit D: nuoD (MKOR_19090); NADH-quinone oxidoreductase subunit E: nuoE (MKOR_19100); NADH-quinone oxidoreductase subunit F: nuoF (MKOR_19110); NADH-quinone oxidoreductase subunit G: nuoG (MKOR_19120); NADH-quinone oxidoreductase subunit H: nuoH (MKOR_19130); NADH-quinone oxidoreductase subunit I: nuoI (MKOR_19140); NADH-quinone oxidoreductase subunit K: nuoK (MKOR_19170); NADH-quinone oxidoreductase subunit L: nuoL (MKOR_19180); NADH-quinone oxidoreductase subunit M: nuoM (MKOR_19190); NADH-quinone oxidoreductase subunit N: nuoN (MKOR_19200).
- D-Ribose 5-phosphate <=> 5-Phospho-alpha-D-ribose 1-diphosphate. ATP + D-Ribose 5-phosphate <=> AMP + 5-Phospho-alpha-D-ribose 1-diphosphate (R01049, EC 2.7.6.1). Catalysed by ribose-phosphate pyrophosphokinase: prs (MKOR_39750).
- D-Ribose 5-phosphate + D-Glyceraldehyde 3-phosphate + L-Glutamine <=> Pyridoxal phosphate. D-Ribose 5-phosphate + D-Glyceraldehyde 3-phosphate + L-Glutamine <=> Pyridoxal phosphate + L-Glutamate + 3 H2O + Orthophosphate (R10089, EC 4.3.3.6). Catalysed by pyridoxal 5'-phosphate synthase pdxS subunit: pdxS (MKOR_11460); pyridoxal 5'-phosphate synthase pdxT subunit: pdxT (MKOR_11440).
- 2-Oxoadipate <=> Glutaryl-CoA. 2-Oxoadipate + CoA + NAD+ <=> Glutaryl-CoA + CO2 + NADH + H+ (R01933, EC 1.2.1.-). Catalysed by dihydrolipoyl dehydrogenase: lpdC.
- Malonyl-[acyl-carrier protein] + Hexadecanoyl-[acp] <=> 3-Oxostearoyl-[acp]. Hexadecanoyl-[acp] + Malonyl-[acyl-carrier protein] <=> 3-Oxostearoyl-[acp] + Acyl-carrier protein + CO2 (R07762, EC 2.3.1.-). Catalysed by fatty acid synthase, bacteria type: MKOR_02550.
- 3-Oxostearoyl-[acp] <=> (3R)-3-Hydroxyoctadecanoyl-[acyl-carrier protein]. 3-Oxostearoyl-[acp] + NADPH + H+ <=> (3R)-3-Hydroxyoctadecanoyl-[acyl-carrier protein] + NADP+ (R07763, EC 1.1.1.100, 2.3.1.-). Catalysed by 3-oxoacyl-[acyl-carrier protein] reductase: fabG2, MKOR_21940, MKOR_27400, fabG4; fatty acid synthase, bacteria type: MKOR_02550.
- (3R)-3-Hydroxyoctadecanoyl-[acyl-carrier protein] <=> (2E)-Octadecenoyl-[acp]. (3R)-3-Hydroxyoctadecanoyl-[acyl-carrier protein] <=> (2E)-Octadecenoyl-[acp] + H2O (R07764, EC 2.3.1.-). Catalysed by fatty acid synthase, bacteria type: MKOR_02550.
- (2E)-Octadecenoyl-[acp] <=> Octadecanoyl-[acyl-carrier protein]. (2E)-Octadecenoyl-[acp] + NADH + H+ <=> Octadecanoyl-[acyl-carrier protein] + NAD+ (R07765, EC 2.3.1.-). Catalysed by fatty acid synthase, bacteria type: MKOR_02550.
- Retinol <=> Retinal. Retinol + NAD+ <=> Retinal + NADH + H+ (R02124, EC 1.1.1.1). Catalysed by S-(hydroxymethyl)glutathione dehydrogenase / alcohol dehydrogenase: MKOR_29110, MKOR_36950; alcohol dehydrogenase, propanol-preferring: adhA (MKOR_07930).
- CoA <=> Acyl-carrier protein. CoA + Apo-[acyl-carrier protein] <=> Adenosine 3',5'-bisphosphate + Acyl-carrier protein (R01625, EC 2.7.8.7). Catalysed by holo-[acyl-carrier protein] synthase: acpS (MKOR_02560); enterobactin synthetase component D / holo-[acyl-carrier protein] synthase: MKOR_16110.
- Acyl-carrier protein <=> Pantetheine 4'-phosphate. Acyl-carrier protein + H2O <=> Pantetheine 4'-phosphate + Apo-[acyl-carrier protein] (R01623, EC 3.1.4.14). Catalysed by [acyl-carrier-protein] phosphodiesterase: MKOR_16120.
- Pantetheine 4'-phosphate <=> Dephospho-CoA. Dephospho-CoA + H2O <=> Pantetheine 4'-phosphate + AMP (R03036, EC 3.6.1.9). Catalysed by nucleoside triphosphate diphosphatase: mazG (MKOR_39790).
- Hexadecanoyl-[acp] <=> Hexadecenoyl-[acyl-carrier protein]. Hexadecanoyl-[acp] + 2 Reduced ferredoxin + Oxygen + 2 H+ <=> Hexadecenoyl-[acyl-carrier protein] + 2 Oxidized ferredoxin + 2 H2O (R08161, EC 1.14.19.2). Catalysed by acyl-[acyl-carrier protein] desaturase: desA1 (MKOR_37580), MKOR_40660; acyl-[acyl-carrier protein] desaturase: desA2 (MKOR_40340).
- Hexadecanoyl-[acp] <=> Palmitoyl-CoA. Hexadecanoyl-[acp] + CoA <=> Palmitoyl-CoA + Acyl-carrier protein (R10700, EC 2.3.1.-). Catalysed by fatty acid synthase, bacteria type: MKOR_02550.
- Acetoacetyl-CoA <=> Acetoacetate. Succinyl-CoA + Acetoacetate <=> Succinate + Acetoacetyl-CoA (R00410, EC 2.8.3.5). Catalysed by 3-oxoacid CoA-transferase subunit A: MKOR_15360; 3-oxoacid CoA-transferase subunit B: MKOR_15370.
- Acetoacetyl-CoA <=> (S)-3-Hydroxybutanoyl-CoA. (S)-3-Hydroxybutanoyl-CoA + NADP+ <=> Acetoacetyl-CoA + NADPH + H+ (R01976, EC 1.1.1.157). Catalysed by 3-hydroxybutyryl-CoA dehydrogenase: MKOR_25510.
- (S)-3-Hydroxybutanoyl-CoA <=> (R)-3-Hydroxybutanoyl-CoA (R03276, EC 5.1.2.3). Catalysed by 3-hydroxyacyl-CoA dehydrogenase / enoyl-CoA hydratase / 3-hydroxybutyryl-CoA epimerase: MKOR_00130, fadB.
- Propanoyl-CoA <=> Propanoyl phosphate. Propanoyl-CoA + Orthophosphate <=> Propanoyl phosphate + CoA (R00921, EC 2.3.1.8). Catalysed by phosphate acetyltransferase: pta.
- Propanoyl-CoA <=> 2-Methylacetoacetyl-CoA. Propanoyl-CoA + Acetyl-CoA <=> CoA + 2-Methylacetoacetyl-CoA (R00927, EC 2.3.1.16). Catalysed by acetyl-CoA acyltransferase: MKOR_16070, MKOR_28560, fadA6, MKOR_35670, MKOR_40750.
- Propanoyl-CoA <=> Enzyme N6-(S-propyldihydrolipoyl)lysine. Propanoyl-CoA + Enzyme N6-(dihydrolipoyl)lysine <=> CoA + Enzyme N6-(S-propyldihydrolipoyl)lysine (R10998, EC 2.3.1.168). Catalysed by 2-oxoisovalerate dehydrogenase E2 component (dihydrolipoyl transacylase): bkdC.
- 2,5-Dichloro-4-oxohex-2-enedioate <=> 2,5-Dichloro-carboxymethylenebut-2-en-4-olide. 2,5-Dichloro-carboxymethylenebut-2-en-4-olide + H2O <=> 2,5-Dichloro-4-oxohex-2-enedioate (R06835, EC 3.1.1.45). Catalysed by carboxymethylenebutenolidase: MKOR_06860.
- L-Glutamate <=> L-Glutamine. L-Glutamine + H2O <=> L-Glutamate + Ammonia (R00256, EC 3.5.1.2, 6.3.5.5). Catalysed by glutaminase: MKOR_08560; carbamoyl-phosphate synthase large subunit: carB; carbamoyl-phosphate synthase small subunit: carA; phosphoribosylformylglycinamidine synthase subunit PurQ / glutaminase: purQ.
- L-Glutamate <=> D-Glutamate (R00260, EC 5.1.1.3). Catalysed by glutamate racemase: murI (MKOR_08370).
- 2-Oxoglutarate <=> L-Glutamate. 2 L-Glutamate + NADP+ <=> L-Glutamine + 2-Oxoglutarate + NADPH + H+ (R00114, EC 1.4.1.13). Catalysed by glutamate synthase (NADPH) large chain: gltB; glutamate synthase (NADPH) small chain: gltD.
- 2-Oxoglutarate <=> L-Glutamate. L-Glutamate + NAD+ + H2O <=> 2-Oxoglutarate + Ammonia + NADH + H+ (R00243, EC 1.4.1.2). Catalysed by glutamate dehydrogenase: gdh (MKOR_02940).
- Glyoxylate <=> Glycolate. Glycolate + Acceptor <=> Glyoxylate + Reduced acceptor (R00476, EC 1.1.99.14). Catalysed by glycolate dehydrogenase FAD-linked subunit: MKOR_01100.
- alpha-Aminopropiononitrile <=> Alanine. alpha-Aminopropiononitrile + 2 H2O <=> Alanine + Ammonia (R03542, EC 3.5.5.1). Catalysed by nitrilase: MKOR_00640.
- gamma-Amino-gamma-cyanobutanoate <=> Glutamate. gamma-Amino-gamma-cyanobutanoate + 2 H2O <=> Glutamate + Ammonia (R01887, EC 3.5.5.1). Catalysed by nitrilase: MKOR_00640.
- Pyruvate <=> (S)-Lactate. (S)-Lactate + 2 Ferricytochrome c <=> Pyruvate + 2 Ferrocytochrome c + 2 H+ (R00196, EC 1.1.2.3). Catalysed by L-lactate dehydrogenase (cytochrome): lldD2 (MKOR_07850).
- (S)-Lactate <=> Acetate. (S)-Lactate + Oxygen <=> Acetate + CO2 + H2O (R00319, EC 1.13.12.4). Catalysed by lactate 2-monooxygenase: MKOR_16820.
- Acetate <=> Acetyl adenylate. ATP + Acetate <=> Diphosphate + Acetyl adenylate (R00316, EC 6.2.1.1). Catalysed by acetyl-CoA synthetase: MKOR_34640.
- Acetyl adenylate <=> Acetyl-CoA. Acetyl adenylate + CoA <=> AMP + Acetyl-CoA (R00236, EC 6.2.1.1). Catalysed by acetyl-CoA synthetase: MKOR_34640.
- Acetaldehyde <=> Acetate. Acetaldehyde + NAD+ + H2O <=> Acetate + NADH + H+ (R00710, EC 1.2.1.3). Catalysed by aldehyde dehydrogenase (NAD+): MKOR_28660, MKOR_36500, MKOR_37020.
- Acetaldehyde <=> Acetate. Acetaldehyde + NADP+ + H2O <=> Acetate + NADPH + H+ (R00711, EC 1.2.1.-). Catalysed by aldehyde dehydrogenase: MKOR_25660.
- alpha-D-Ribose 1,2-cyclic phosphate 5-phosphate <=> D-Ribose 1,5-bisphosphate. alpha-D-Ribose 1,2-cyclic phosphate 5-phosphate + H2O <=> D-Ribose 1,5-bisphosphate (R10205, EC 3.1.4.55). Catalysed by phosphoribosyl 1,2-cyclic phosphate phosphodiesterase: MKOR_25850.
- Acetyl phosphate <=> Acetate. Acetyl phosphate + H2O <=> Acetate + Orthophosphate (R00317, EC 3.6.1.7). Catalysed by acylphosphatase: acyP (MKOR_17080).
- Pyruvate <=> L-Cysteine. L-Cysteine + H2O <=> Hydrogen sulfide + Pyruvate + Ammonia (R00782, EC 4.4.1.13, 4.4.1.28). Catalysed by cysteine-S-conjugate beta-lyase: MKOR_10020; L-cysteine desulfidase: MKOR_34460.
- L-Cystine <=> Thiocysteine. L-Cystine + H2O <=> Pyruvate + Ammonia + Thiocysteine (R02408, EC 4.4.1.13). Catalysed by cysteine-S-conjugate beta-lyase: MKOR_10020.
- D-Alanine <=> D-Alanyl-D-alanine. ATP + 2 D-Alanine <=> ADP + Orthophosphate + D-Alanyl-D-alanine (R01150, EC 6.3.2.4). Catalysed by D-alanine-D-alanine ligase: ddl (MKOR_17430).
- Pyruvate <=> Mercaptopyruvate. Mercaptopyruvate + Thioredoxin <=> Hydrogen sulfide + Pyruvate + Thioredoxin disulfide (R03105, EC 2.8.1.2). Catalysed by thiosulfate/3-mercaptopyruvate sulfurtransferase: sseB (MKOR_02130), sseA (MKOR_20610), MKOR_37450.
- Pyruvate <=> Acetate. Pyruvate + Ubiquinone + H2O <=> Acetate + Ubiquinol + CO2 (R03145, EC 1.2.5.1). Catalysed by pyruvate dehydrogenase (quinone): MKOR_18320, MKOR_20710.
- L-Cysteine + [Enzyme]-cysteine <=> [Enzyme]-S-sulfanylcysteine. [Enzyme]-cysteine + L-Cysteine <=> [Enzyme]-S-sulfanylcysteine + L-Alanine (R07460, EC 2.8.1.7). Catalysed by cysteine desulfurase: MKOR_17960.
- 3-Sulfino-L-alanine <=> Hypotaurine. 3-Sulfino-L-alanine <=> Hypotaurine + CO2 (R02466, EC 4.1.1.15). Catalysed by glutamate decarboxylase: gadB.
- Taurine <=> L-Cysteate. L-Cysteate <=> Taurine + CO2 (R01682, EC 4.1.1.15). Catalysed by glutamate decarboxylase: gadB.
- Phosphoenolpyruvate <=> Pyruvate. Nucleoside triphosphate + Pyruvate <=> NDP + Phosphoenolpyruvate (R02320, EC 2.7.1.40). Catalysed by pyruvate kinase: pyk.
- Phosphoenolpyruvate <=> Enolpyruvoyl-2-diphospho-5'-guanosine. Phosphoenolpyruvate + GTP <=> Enolpyruvoyl-2-diphospho-5'-guanosine + Diphosphate (R12646, EC 2.7.7.105). Catalysed by 2-phospho-L-lactate/phosphoenolpyruvate guanylyltransferase: cofC.
- Enolpyruvoyl-2-diphospho-5'-guanosine <=> Dehydro coenzyme F420-0. Enolpyruvoyl-2-diphospho-5'-guanosine + 7,8-Didemethyl-8-hydroxy-5-deazariboflavin <=> GMP + Dehydro coenzyme F420-0 (R12648, EC 2.7.8.28). Catalysed by LPPG:FO 2-phospho-L-lactate transferase: cofD.
- Dehydro coenzyme F420-0 <=> Coenzyme F420-0. Coenzyme F420-0 + FMN <=> Dehydro coenzyme F420-0 + Reduced FMN (R12720, EC 1.3.8.17). Catalysed by dehydro coenzyme F420 reductase / coenzyme F420-0:L-glutamate ligase / coenzyme F420-1:gamma-L-glutamate ligase: fbiB.
- Oxaloacetate <=> L-Aspartate. L-Aspartate + H2O + Oxygen <=> Oxaloacetate + Ammonia + Hydrogen peroxide (R00357, EC 1.4.3.16). Catalysed by L-aspartate oxidase: nadB.
- 2-Oxoglutarate <=> Succinyl-CoA. 2-Oxoglutarate + CoA + NAD+ <=> Succinyl-CoA + CO2 + NADH + H+ (R08549, EC 1.2.1.105). Catalysed by dihydrolipoyl dehydrogenase: lpdC; multifunctional 2-oxoglutarate metabolism enzyme: kgd.
- D-Glutamate <=> D-Glutamine. D-Glutamine + H2O <=> D-Glutamate + Ammonia (R01579, EC 3.5.1.2). Catalysed by glutaminase: MKOR_08560; phosphoribosylformylglycinamidine synthase subunit PurQ / glutaminase: purQ.
- (3S)-Citramalyl-CoA <=> (S)-2-Methylmalate. Succinyl-CoA + (S)-2-Methylmalate <=> Succinate + (3S)-Citramalyl-CoA (R03154, EC 2.8.3.22). Catalysed by itaconate CoA-transferase: MKOR_23620.
- Lanosterol <=> 4,4-Dimethyl-5alpha-cholesta-8,14,24-trien-3beta-ol. Lanosterol + 6 Reduced ferredoxin + 6 H+ + 3 Oxygen <=> 4,4-Dimethyl-5alpha-cholesta-8,14,24-trien-3beta-ol + Formate + 6 Oxidized ferredoxin + 4 H2O (R12323, EC 1.14.15.36). Catalysed by sterol 14alpha-demethylase: cyp51.
- 2-Methylpropanoyl-CoA <=> 2-Methylprop-2-enoyl-CoA. 2-Methylpropanoyl-CoA + Acceptor <=> 2-Methylprop-2-enoyl-CoA + Reduced acceptor (R02661, EC 1.3.8.5, 1.3.8.7). Catalysed by acyl-CoA dehydrogenase: MKOR_00160, acd_1, MKOR_06200, MKOR_18950, MKOR_19020, acd_2, fadE2, MKOR_33530, MKOR_36530, fadE13, MKOR_40670; short-chain 2-methylacyl-CoA dehydrogenase: MKOR_02780.
- 2-Methylprop-2-enoyl-CoA <=> (S)-3-Hydroxyisobutyryl-CoA. 2-Methylprop-2-enoyl-CoA + H2O <=> (S)-3-Hydroxyisobutyryl-CoA (R04224, EC 4.2.1.17). Catalysed by enoyl-CoA hydratase: MKOR_10200, echA17, echA8; 3-hydroxyacyl-CoA dehydrogenase / enoyl-CoA hydratase / 3-hydroxybutyryl-CoA epimerase: MKOR_00130, fadB.
- (S)-3-Hydroxyisobutyrate <=> (S)-Methylmalonate semialdehyde. (S)-3-Hydroxyisobutyrate + NAD+ <=> (S)-Methylmalonate semialdehyde + NADH + H+ (R05066, EC 1.1.1.31). Catalysed by 3-hydroxyisobutyrate dehydrogenase: mmsB (MKOR_22290).
- (S)-Methylmalonate semialdehyde <=> Propanoyl-CoA. (S)-Methylmalonate semialdehyde + CoA + NAD+ <=> Propanoyl-CoA + CO2 + NADH + H+ (R00935, EC 1.2.1.27). Catalysed by malonate-semialdehyde dehydrogenase (acetylating) / methylmalonate-semialdehyde dehydrogenase: mmsA.
- (S)-Methylmalonate semialdehyde <=> Methylmalonate. (S)-Methylmalonate semialdehyde + NAD+ + H2O <=> Methylmalonate + NADH + H+ (R03869, EC 1.2.1.3). Catalysed by aldehyde dehydrogenase (NAD+): MKOR_28660, MKOR_36500, MKOR_37020.
- 2-Methylpropanoyl-CoA <=> [Dihydrolipoyllysine-residue (2-methylpropanoyl)transferase] S-(2-methylpropanoyl)dihydrolipoyllysine. 2-Methylpropanoyl-CoA + Enzyme N6-(dihydrolipoyl)lysine <=> CoA + [Dihydrolipoyllysine-residue (2-methylpropanoyl)transferase] S-(2-methylpropanoyl)dihydrolipoyllysine (R02662, EC 2.3.1.168). Catalysed by 2-oxoisovalerate dehydrogenase E2 component (dihydrolipoyl transacylase): bkdC.
- D-Phenylalanine <=> Phenylpyruvate. D-Phenylalanine + H2O + Quinone <=> Phenylpyruvate + Ammonia + Hydroquinone (R01374, EC 1.4.5.1). Catalysed by D-amino-acid dehydrogenase: MKOR_18350.
- 2-Phenylacetamide <=> Phenylacetic acid. 2-Phenylacetamide + H2O <=> Phenylacetic acid + Ammonia (R02540, EC 3.5.1.4). Catalysed by amidase: amiA2 (MKOR_04000), amiC (MKOR_16750).
- Itaconate <=> Itaconyl-CoA. ATP + Itaconate + CoA <=> ADP + Orthophosphate + Itaconyl-CoA (R02404, EC 6.2.1.5). Catalysed by succinyl-CoA synthetase alpha subunit: sucD; succinyl-CoA synthetase beta subunit: sucC.
- Itaconate <=> Itaconyl-CoA. Succinyl-CoA + Itaconate <=> Succinate + Itaconyl-CoA (R02407, EC 2.8.3.-). Catalysed by itaconate CoA-transferase: MKOR_23620.
- D-Fructose 6-phosphate <=> D-Fructose 1,6-bisphosphate. Diphosphate + D-Fructose 6-phosphate <=> Orthophosphate + D-Fructose 1,6-bisphosphate (R00764, EC 2.7.1.90). Catalysed by ATP-dependent phosphofructokinase / diphosphate-dependent phosphofructokinase: pfkA.
- GTP <=> GMP. GTP + H2O <=> GMP + Diphosphate (R00426, EC 3.6.1.9). Catalysed by nucleoside triphosphate diphosphatase: mazG.
- GTP <=> Guanosine 3'-diphosphate 5'-triphosphate. ATP + GTP <=> AMP + Guanosine 3'-diphosphate 5'-triphosphate (R00429, EC 2.7.6.5). Catalysed by GTP diphosphokinase / guanosine-3',5'-bis(diphosphate) 3'-diphosphatase: relA (MKOR_11290).
- Guanosine 3'-diphosphate 5'-triphosphate <=> Guanosine 3',5'-bis(diphosphate). Guanosine 3'-diphosphate 5'-triphosphate + H2O <=> Guanosine 3',5'-bis(diphosphate) + Orthophosphate (R03409, EC 3.6.1.11, 3.6.1.40). Catalysed by exopolyphosphatase / guanosine-5'-triphosphate,3'-diphosphate pyrophosphatase: MKOR_24780, MKOR_39850.
- Guanosine 3',5'-bis(diphosphate) <=> GDP. Guanosine 3',5'-bis(diphosphate) + H2O <=> GDP + Diphosphate (R00336, EC 3.1.7.2). Catalysed by GTP diphosphokinase / guanosine-3',5'-bis(diphosphate) 3'-diphosphatase: relA.

Name of this pathway: Metabolic pathways - Mycolicibacillus koreensis
KEGG pathway mkr01100
